Nucleotide salvage pathway in Haemophilus haemolyticus M21621
Subsystem of AGORA2 Haemophilus haemolyticus M21621, a genome-scale metabolic model of Haemophilus haemolyticus M21621, version 2.01. It holds 4 reactions and 6 genes.
Reactions are grouped by the subsystem they have in other AGORA2 strains.

1. Adenine Phosphoribosyltransferase, EC 2.4.2.7, 2.4.2.8
   Adenine + 5-Phospho-alpha-D-ribose 1-diphosphate -> AMP + Diphosphate  (cytoplasm)
   Genes: GGC_RS03435

2. Guanine Phosphoribosyltransferase, EC 2.4.2.22, 2.4.2.7, 2.4.2.8
   Guanine + 5-Phospho-alpha-D-ribose 1-diphosphate -> GMP + Diphosphate  (cytoplasm)
   Genes: GGC_RS03175 or GGC_RS04920 or GGC_RS02175

3. Hypoxanthine Phosphoribosyltransferase (Hypoxanthine), EC 2.4.2.8
   Hypoxanthine + 5-Phospho-alpha-D-ribose 1-diphosphate -> IMP + Diphosphate  (cytoplasm)
   Genes: GGC_RS03175 or GGC_RS04920

4. uracil phosphoribosyltransferase, EC 2.4.2.9
   5-Phospho-alpha-D-ribose 1-diphosphate + uracil -> Diphosphate + UMP  (cytoplasm)
   Genes: (GGC_RS03425 or GGC_RS08835) and GGC_RS08835